156976.3 (emmamglass/ProbioticsAndWomensHealth): Riboflavin metabolism
Organism: Corynebacterium riegelii
10 reactions and 11 genes.
The model file names no subsystems; reactions are grouped by the subsystem or pathway that their identifiers have in BiGG, VMH, KEGG or MetaCyc, so a group may be only a fragment of its pathway.
Identifiers like sco:SCO6058 are KEGG genes, often of other species, which seem to stand in for this genome's matching genes.

reaction | equation | compartment | EC | gene rule | PMID
5-Amino-6-(5-Phosphoribitylamino)Uracil:Nadp+ 1'-Oxidoreductase | 5-Amino-6--5-phosphoribitylaminouracil + NADP ⇌ 5-Amino-6--5-phosphoribosylaminouracil + NADPH + H+ | cytosol | 1.1.1.193 | sco:SCO6058 or cuv:CUREI_06490 | -
5-amino-6-(5-phosphoribitylamino)uracil phosphatase | H2O + 5-Amino-6--5-phosphoribitylaminouracil → Phosphate + 4--1-D-Ribitylamino-5-aminouracil | cytosol | 3.1.3.-, 3.1.3.104 | rter:IDM49_00360 or tes:BW730_15985 | -
5-amino-6-(D-ribitylamino)uracil butanedionetransferase | 3-4-dihydroxy-2-butanone4-phosphate + 4--1-D-Ribitylamino-5-aminouracil → 2 H2O + Phosphate + H+ + 6-7-Dimethyl-8--1-D-ribityllumazine | cytosol | 2.5.1.78 | cii:CIMIT_06715 | -
6,7-Dimethyl-8-(1-D-ribityl)lumazine:6,7-dimethyl-8-(1-D-ribityl) | 2 6-7-Dimethyl-8--1-D-ribityllumazine + H+ → 4--1-D-Ribitylamino-5-aminouracil + Riboflavin | cytosol | 2.5.1.9 | csan:E3227_09025 | -
ATP:riboflavin 5'-phosphotransferase | Riboflavin + ATP ⇌ FMN + ADP | cytosol | 2.7.1.26 | cgv:CGLAU_07690 or sbr:SY1_23010 | -
ATP:FMN adenylyltransferase | ATP + FMN → FAD + PPi | cytosol | 2.7.7.2 | cgv:CGLAU_07690 or sbr:SY1_23010 | -
CTP:riboflavin 5'-phosphotransferase | CTP + Riboflavin ⇌ CDP + FMN | cytosol | 2.7.1.161 | hje:HacjB3_01970 or ccai:NAS2_0385 | -
3,4-Dihydroxy-2-butanone 4-phosphate synthase | D-Ribulose5-phosphate → Formate + H+ + 3-4-dihydroxy-2-butanone4-phosphate | cytosol | 4.1.99.12 | cgv:CGLAU_06750 | -
GTP 7,8-8,9-dihydrolase (diphosphate-forming) | 3 H2O + GTP → PPi + Formate + 3 H+ + 2,5-Diamino-6-(5'-phosphoribosylamino)-4-pyrimidineone | cytosol | 3.5.4.25 | cgv:CGLAU_06750 | -
2,5-Diamino-6-hydroxy-4-(5-phosphoribosylamino)-pyrimidine 2-aminohydrolase | 2,5-Diamino-6-(5'-phosphoribosylamino)-4-pyrimidineone + H2O + H+ → NH3 + 5-Amino-6--5-phosphoribosylaminouracil | cytosol | 3.5.4.26 | cuv:CUREI_06490 | -